One subsystem of Gut microbiome atlas model msp_0092, a genome-scale metabolic model of Sutterella wadsworthensis 1 (metagenomic species pangenome msp_0092): 11 reactions.
The model file names no subsystems; reactions are grouped by the subsystem or pathway that their identifiers have in BiGG, VMH, KEGG or MetaCyc, so a group may be only a fragment of its pathway.

reaction | equation | compartment | EC | gene rule | PMID
ATP:D-ribose 5-phosphotransferase | ATP + D-Ribose => ADP + ribose-5-phosphate | cytosol | 2.7.1.15 | - | -
ATP:D-ribose-5-phosphate pyrophosphotransferase | ATP + ribose-5-phosphate => AMP + PRPP | cytosol | 2.7.6.1 | - | -
D-Ribose-5-phosphate ketol-isomerase | ribose-5-phosphate <=> D-Ribulose5-phosphate | cytosol | 5.3.1.6 | - | -
D-Ribulose-5-phosphate 3-epimerase | D-Ribulose5-phosphate <=> D-Xylulose5-phosphate | cytosol | 5.1.3.1 | - | -
D-Ribose 1,5-phosphomutase | Ribose 1-phosphate <=> ribose-5-phosphate | cytosol | 5.4.2.2, 5.4.2.7 | - | -
Sedoheptulose-7-phosphate:D-glyceraldehyde-3-phosphate | Glyceraldehyde3-phosphate + Sedoheptulose7-phosphate => ribose-5-phosphate + D-Xylulose5-phosphate | cytosol | 2.2.1.1 | - | -
ATP:D-Gluconate 6-phosphotransferase | ATP + GLCN => ADP + 6-Phospho-D-gluconate | cytosol | 2.7.1.12 | - | -
2-Deoxy-D-ribose 1-phosphate 1,5-phosphomutase | deoxyribose-1-phosphate <=> deoxyribose-5-phosphate | cytosol | 5.4.2.7 | - | -
Deoxyribokinase | ADP + deoxyribose-5-phosphate <=> ATP + Thyminose | cytosol | 2.7.1.15 | - | -
glyceraldehyde ferredoxin oxidoreductase | H2O + D-Glyceraldehyde + Oxidizedferredoxin <=> H+ + Glycerate + Reducedferredoxin | cytosol | 1.2.7.5 | - | -
glycerate kinase | ATP + Glycerate => ADP + 2-Phospho-D-glycerate | cytosol | 2.7.1.31 | - | -

Subsystem: Pentose phosphate pathway